Path2Models BMID000000142557: Glyoxylate and dicarboxylate metabolism
Organism: Chlamydia psittaci WC
4 reactions and 3 genes.
The model assigns no subsystems; reactions are grouped by the KEGG pathway of their KEGG reaction, so a group may be only a fragment of its pathway. Arrows are two-way because the pipeline did not curate directions.

1. (S)-malate:NAD+ oxidoreductase, EC 1.1.1.299, 1.1.1.37, 1.1.1.38
   H(+) + NADH(2-) + oxaloacetate ⇌ NAD(+) + (S)-malate  (intracellular)
   Genes: B603_0789
   KEGG R00342

2. glycine synthase, EC 1.4.4.2, 1.8.1.4, 2.1.2.10
   glycine + (6S)-5,6,7,8-tetrahydrofolate + NAD(+) ⇌ NADH(2-) + CO(2) + NH4(+) + (6R)-5,10-methylenetetrahydrofolate  (intracellular)
   Genes: B603_0396
   KEGG R01221

3. 5,10-Methylenetetrahydrofolate:glycine hydroxymethyltransferase, EC 2.1.2.1
   (6R)-5,10-methylenetetrahydrofolate + H2O + glycine ⇌ L-serine + (6S)-5,6,7,8-tetrahydrofolate  (intracellular)
   Genes: B603_0253
   KEGG R00945

4. L-Serine:glyoxylate aminotransferase, EC 2.6.1.45
   L-serine + glyoxylate ⇌ glycine + 3-hydroxypyruvate  (intracellular)
   Genes: B603_0253
   KEGG R00588